Alanine and Aspartate Metabolism in an organism or community that the file does not name
Subsystem of NP_bin_1_pep (JianfengLiu1/Biohydrogen_GEMs_iMeta), a genome-scale metabolic model of an organism or community that the file does not name. It holds 7 reactions and 7 genes.
The model file names no subsystems; reactions are grouped by the subsystem or pathway that their identifiers have in BiGG, VMH, KEGG or MetaCyc, so a group may be only a fragment of its pathway.

- L-Alanine <-> D-Alanine in the cytosol. Alanine racemase (EC 5.1.1.1), encoded by NP_bin_1_GM000520 or NP_bin_1_GM000897.
- 2-Oxoglutarate + L-Alanine <-> L-Glutamate + Pyruvate in the cytosol. L-alanine transaminase (EC 2.6.1.2), encoded by NP_bin_1_GM001278.
- 2-Oxoglutarate + L-Aspartate <-> L-Glutamate + Oxaloacetate in the cytosol. Aspartate transaminase (EC 2.6.1.1), encoded by NP_bin_1_GM001278.
- L-Alanine + Oxaloacetate <-> L-Aspartate + Pyruvate in the cytosol. E L-alanine-alpha-keto acid aminotransferase (EC 2.6.1.12), encoded by NP_bin_1_GM000273.
- L-Aspartate + ATP + Ammonium -> AMP + L-Asparagine + H+ + Diphosphate in the cytosol. Asparagine synthetase (EC 6.3.1.1, 6.3.5.4), encoded by NP_bin_1_GM001585.
- L-Asparagine + H2O -> L-Aspartate + Ammonium in the cytosol. L-asparaginase (EC 3.5.1.1, 3.5.1.38, 3.5.5.4), encoded by NP_bin_1_GM001657.
- L-Aspartate -> Fumarate + Ammonium in the cytosol. L-aspartase (EC 4.3.1.1), encoded by NP_bin_1_GM001451.

Genes: NP_bin_1_GM000520, NP_bin_1_GM000897, NP_bin_1_GM001278, NP_bin_1_GM001657, NP_bin_1_GM001585, NP_bin_1_GM001451, NP_bin_1_GM000273